Oxidative Phosphorylation in Lactobacillus paracasei ATCC 334
Subsystem of EMBL GEMs Lactobacillus paracasei ATCC 334, a genome-scale metabolic model of Lactobacillus paracasei ATCC 334. It holds 11 reactions and 9 genes.
The model file names no subsystems; reactions are grouped by the subsystem or pathway that their identifiers have in BiGG, VMH, KEGG or MetaCyc, so a group may be only a fragment of its pathway.

reaction | equation | compartment | EC | gene rule | PMID
Cytochrome oxidase bd (ubiquinol-8: 2 protons) | 2 H+ [cytosol] + 0.5 O2 [cytosol] + Ubiquinol-8 [cytosol] => H2O [cytosol] + Ubiquinone-8 [cytosol] + 2 H+ [extracellular space] | several | - | - | -
Glycerol-3-phosphate dehydrogenase (ubiquinone-8) | Glycerol 3-phosphate + Ubiquinone-8 => Dihydroxyacetone phosphate + Ubiquinol-8 | cytosol | - | YP_805944.1 | -
Glycerol-3-phosphate dehydrogenase (menaquinone-8) | Glycerol 3-phosphate + Menaquinone 8 => Dihydroxyacetone phosphate + Menaquinol 8 | cytosol | - | YP_805944.1 | -
L-Lactate dehydrogenase (ubiquinone) | L-Lactate + Ubiquinone-8 => Pyruvate + Ubiquinol-8 | cytosol | 1.1.2.3 | YP_807262.1 and YP_807263.1 and YP_807264.1 | -
Pyruvate oxidase | H2O + Pyruvate + Ubiquinone-8 => Acetate + CO2 + Ubiquinol-8 | cytosol | - | YP_805731.1 | -
L-Lactate dehydrogenase (menaquinone) | L-Lactate + Menaquinone 8 => Menaquinol 8 + Pyruvate | cytosol | 1.1.2.3 | YP_807262.1 and YP_807263.1 and YP_807264.1 | -
NADPH Quinone Reductase (Ubiquinone-8) | H+ + NADPH + Ubiquinone-8 => NADP+ + Ubiquinol-8 | cytosol | - | YP_805935.1 | -
QRr | H+ + NADPH + Ubiquinone => NADP+ + Ubiquinol | cytosol | - | YP_807943.1 | -
Thioredoxin reductase (NADPH) | H+ + NADPH + Oxidized thioredoxin => NADP+ + Reduced thioredoxin | cytosol | 1.8.1.9 | YP_806104.1 or YP_806189.1 | -
Glycerol-3-phosphate dehydrogenase (demethylmenaquinone-8) | 2-Demethylmenaquinone 8 + Glycerol 3-phosphate => 2-Demethylmenaquinol 8 + Dihydroxyacetone phosphate | cytosol | 1.1.99.5 | YP_805944.1 | -
Trimethylamine N-oxide reductase (demethylmenaquinol 8) | 2-Demethylmenaquinol 8 [cytosol] + H+ [extracellular space] + Trimethylamine N-oxide [extracellular space] => 2-Demethylmenaquinone 8 [cytosol] + H2O [extracellular space] + Trimethylamine [extracellular space] | several | - | - | -

Genes: YP_805944.1, YP_807262.1, YP_807263.1, YP_807264.1, YP_805935.1, YP_805731.1, YP_807943.1, YP_806104.1, YP_806189.1